Pathway: Porphyrin metabolism - Methanobrevibacter sp. AbM4
KEGG pathway meb00860
Organism: Methanobrevibacter sp. AbM4 (Prokaryotes > Archaea > Methanobacteriota > Methanobrevibacter)
Genes are placed on KEGG's reference pathway by orthology. The organism may not use every step.
Class: Metabolism > Metabolism of cofactors and vitamins

Cobalamin biosynthesis, anaerobic, uroporphyrinogen III => sirohydrochlorin => cobyrinate a,c-diamide (module M00924, complete in this genome):
(1) Uroporphyrinogen III => Precorrin 2. 2 S-Adenosyl-L-methionine + Uroporphyrinogen III <=> 2 S-Adenosyl-L-homocysteine + Precorrin 2 (R03194, EC 2.1.1.107). Catalysed by uroporphyrin-III C-methyltransferase: cobA (Abm4_1127).
(2) Precorrin 2 => Sirohydrochlorin. Precorrin 2 + NAD+ <=> Sirohydrochlorin + NADH + H+ (R03947, EC 1.3.1.76). Catalysed by precorrin-2 dehydrogenase: cysG (Abm4_1482).
(3) Sirohydrochlorin => Cobalt-sirohydrochlorin. Sirohydrochlorin + Cobalt ion <=> Cobalt-sirohydrochlorin + 2 H+ (R05807, EC 4.99.1.3). Catalysed by sirohydrochlorin cobalto/nickelchelatase: cbiX1 (Abm4_0618).
(4) Cobalt-sirohydrochlorin => Cobalt-factor III. Cobalt-sirohydrochlorin + S-Adenosyl-L-methionine <=> Cobalt-factor III + S-Adenosyl-L-homocysteine (R05808, EC 2.1.1.151). Catalysed by precorrin-2/cobalt-factor-2 C20-methyltransferase: cbiL (Abm4_1677).
(5) Cobalt-factor III => Cobalt-precorrin 4. S-Adenosyl-L-methionine + Cobalt-factor III + Reduced acceptor <=> S-Adenosyl-L-homocysteine + Cobalt-precorrin 4 + Acceptor (R11580, EC 2.1.1.272). Catalysed by precorrin-3B C17-methyltransferase / cobalt-factor III methyltransferase: cbiH (Abm4_1732).
(6) Cobalt-precorrin 4 => Cobalt-precorrin 5A. Cobalt-precorrin 4 + S-Adenosyl-L-methionine <=> Cobalt-precorrin 5A + S-Adenosyl-L-homocysteine (R05810, EC 2.1.1.271). Catalysed by precorrin-4/cobalt-precorrin-4 C11-methyltransferase: cbiF (Abm4_0615).
(7) Cobalt-precorrin 5A => Cobalt-precorrin 5B. Cobalt-precorrin 5A + H2O <=> Cobalt-precorrin 5B + Acetaldehyde (R07772, EC 3.7.1.12). Catalysed by cobalt-precorrin 5A hydrolase: cbiG (Abm4_1737).
(8) Cobalt-precorrin 5B => Cobalt-precorrin 6. Cobalt-precorrin 5B + S-Adenosyl-L-methionine <=> Cobalt-precorrin 6 + S-Adenosyl-L-homocysteine (R07773, EC 2.1.1.195). Catalysed by cobalt-precorrin-5B (C1)-methyltransferase: cbiD (Abm4_0540).
(9) Cobalt-precorrin 6 => Cobalt-dihydro-precorrin 6. Cobalt-precorrin 6 + NADH + H+ <=> Cobalt-dihydro-precorrin 6 + NAD+ (R05812, EC 1.3.1.106). Catalysed by precorrin-6A/cobalt-precorrin-6A reductase: cbiJ (Abm4_0362).
(10) Cobalt-dihydro-precorrin 6 => Cobalt-precorrin 7. Cobalt-dihydro-precorrin 6 + S-Adenosyl-L-methionine <=> Cobalt-precorrin 7 + S-Adenosyl-L-homocysteine + CO2 (R07774, EC 2.1.1.196). Catalysed by cobalt-precorrin-6B (C15)-methyltransferase: cbiT (Abm4_0765).
(11) Cobalt-precorrin 7 => Cobalt-precorrin 8. Cobalt-precorrin 7 + S-Adenosyl-L-methionine <=> Cobalt-precorrin 8 + S-Adenosyl-L-homocysteine (R07775, EC 2.1.1.289). Catalysed by cobalt-precorrin-7 (C5)-methyltransferase: cbiE (Abm4_0117).
(12) Cobalt-precorrin 8 <=> Cobyrinate (R05814, EC 5.4.99.60). Catalysed by precorrin-8X/cobalt-precorrin-8 methylmutase: cbiC (Abm4_0685).
(13) Cobyrinate => Cob(II)yrinate a,c diamide. Cobyrinate + 2 L-Glutamine + 2 ATP + 2 H2O <=> Cob(II)yrinate a,c diamide + 2 L-Glutamate + 2 ADP + 2 Orthophosphate (R05815, EC 6.3.5.11). Catalysed by cobyrinic acid a,c-diamide synthase: cbiA (Abm4_0036).

Cobalamin biosynthesis, aerobic, uroporphyrinogen III => precorrin 2 => cobyrinate a,c-diamide (module M00925, partly present):
(1) Uroporphyrinogen III => Precorrin 2. Reaction R03194 (cobA), as in step 1 of module M00924.
(2) Precorrin 2 => Precorrin 3A. S-Adenosyl-L-methionine + Precorrin 2 <=> S-Adenosyl-L-homocysteine + Precorrin 3A + H+ (R03948, EC 2.1.1.130). Catalysed by precorrin-2/cobalt-factor-2 C20-methyltransferase: cbiL.
(3) Precorrin 3A => Precorrin 3B. Reaction R05217. No gene is listed for this step.
(4) Precorrin 3B => Precorrin 4. S-Adenosyl-L-methionine + Precorrin 3B <=> S-Adenosyl-L-homocysteine + Precorrin 4 (R05180, EC 2.1.1.131). Catalysed by precorrin-3B C17-methyltransferase / cobalt-factor III methyltransferase: cbiH.
(5) Precorrin 4 => Precorrin 5. S-Adenosyl-L-methionine + Precorrin 4 <=> S-Adenosyl-L-homocysteine + Precorrin 5 (R05181, EC 2.1.1.133). Catalysed by precorrin-4/cobalt-precorrin-4 C11-methyltransferase: cbiF.
(6) Precorrin 5 => Precorrin 6X. Reaction R05219. No gene is listed for this step.
(7) Precorrin 6X => Precorrin 6Y. Precorrin 6Y + NADP+ <=> Precorrin 6X + NADPH + H+ (R05150, EC 1.3.1.54). Catalysed by precorrin-6A/cobalt-precorrin-6A reductase: cbiJ.
(8) Precorrin 6Y => Precorrin 8X. Reaction R05149. No gene is listed for this step.
(9) Precorrin 8X <=> Hydrogenobyrinate (R05177, EC 5.4.99.61). Catalysed by precorrin-8X/cobalt-precorrin-8 methylmutase: cbiC.
(10) Hydrogenobyrinate => Hydrogenobyrinate a,c diamide. Hydrogenobyrinate + 2 L-Glutamine + 2 ATP + 2 H2O <=> Hydrogenobyrinate a,c diamide + 2 Orthophosphate + 2 L-Glutamate + 2 ADP (R05224, EC 6.3.5.9). Catalysed by cobyrinic acid a,c-diamide synthase: cbiA.
(11) Hydrogenobyrinate a,c diamide => Cob(II)yrinate a,c diamide. Hydrogenobyrinate a,c diamide + Cobalt ion + ATP + H2O <=> Cob(II)yrinate a,c diamide + Orthophosphate + ADP + H+ (R05227, EC 6.6.1.2). Catalysed by cobaltochelatase CobN: Abm4_1146.

Siroheme biosynthesis, glutamyl-tRNA => siroheme (module M00846, partly present):
(1) L-Glutamyl-tRNA(Glu) => (S)-4-Amino-5-oxopentanoate. L-Glutamyl-tRNA(Glu) + NADPH + H+ <=> (S)-4-Amino-5-oxopentanoate + tRNA(Glu) + NADP+ (R04109, EC 1.2.1.70). Catalysed by glutamyl-tRNA reductase: hemA (Abm4_1481).
(2) (S)-4-Amino-5-oxopentanoate => 5-Aminolevulinate. 5-Aminolevulinate <=> (S)-4-Amino-5-oxopentanoate (R02272, EC 5.4.3.8). Catalysed by glutamate-1-semialdehyde 2,1-aminomutase: hemL (Abm4_0686).
(3) 5-Aminolevulinate => Porphobilinogen. 2 5-Aminolevulinate <=> Porphobilinogen + 2 H2O (R00036, EC 4.2.1.24). Catalysed by porphobilinogen synthase: hemB (Abm4_1175).
(4) Porphobilinogen => Hydroxymethylbilane. 4 Porphobilinogen + H2O <=> Hydroxymethylbilane + 4 Ammonia (R00084, EC 2.5.1.61). Catalysed by hydroxymethylbilane synthase: hemC (Abm4_0459).
(5) Hydroxymethylbilane => Uroporphyrinogen III. Hydroxymethylbilane <=> Uroporphyrinogen III + H2O (R03165, EC 4.2.1.75). Catalysed by uroporphyrinogen-III synthase: hemD (Abm4_1134).
(6) Uroporphyrinogen III => Precorrin 2. Reaction R03194 (cobA), as in step 1 of module M00924.
(7) Precorrin 2 => Sirohydrochlorin. Reaction R03947 (cysG), as in step 2 of module M00924.
(8) Sirohydrochlorin => Siroheme. Reaction R02864. No gene is listed for this step.

Coenzyme F430 biosynthesis, sirohydrochlorin => coenzyme F430 (module M00836, partly present):
(1) Sirohydrochlorin => Nickel-sirohydrochlorin. Sirohydrochlorin + Nickel(2+) <=> Nickel-sirohydrochlorin + 2 H+ (R11626, EC 4.99.1.11). Catalysed by sirohydrochlorin cobalto/nickelchelatase: cbiX1.
(2) Nickel-sirohydrochlorin => Nickel-sirohydrochlorin a,c-diamide. Reaction R11627. No gene is listed for this step.
(3) Nickel-sirohydrochlorin a,c-diamide => 15,17(3)-Seco-F430-17(3)-acid. ATP + Nickel-sirohydrochlorin a,c-diamide + 3 Reduced acceptor + H2O <=> ADP + Orthophosphate + 15,17(3)-Seco-F430-17(3)-acid + 3 Acceptor (R11628, EC 6.3.3.7). Catalysed by Ni-sirohydrochlorin a,c-diamide reductive cyclase subunit CfbC: Abm4_0733; Ni-sirohydrochlorin a,c-diamide reductive cyclase subunit CfbD: Abm4_0121.
(4) 15,17(3)-Seco-F430-17(3)-acid => Coenzyme F430. 15,17(3)-Seco-F430-17(3)-acid + ATP <=> Coenzyme F430 + ADP + Orthophosphate (R11629, EC 6.4.1.9). Catalysed by coenzyme F430 synthetase: Abm4_0460.

Further reactions:
L-Glutamate => L-Glutamyl-tRNA(Glu). tRNA(Glu) + L-Glutamate + ATP <=> L-Glutamyl-tRNA(Glu) + Diphosphate + AMP (R05578, EC 6.1.1.17). Catalysed by glutamyl-tRNA synthetase: gltX (Abm4_1222).
Adenosyl cobyrinate a,c diamide => Adenosyl cobyrinate hexaamide. Adenosyl cobyrinate a,c diamide + 4 L-Glutamine + 4 ATP + 4 H2O <=> Adenosyl cobyrinate hexaamide + 4 L-Glutamate + 4 Orthophosphate + 4 ADP (R05225, EC 6.3.5.10). Catalysed by adenosylcobyric acid synthase: cbiP (Abm4_0597).
Adenosyl cobyrinate hexaamide => Adenosyl cobinamide. ATP + Adenosyl cobyrinate hexaamide + (R)-1-Aminopropan-2-ol <=> ADP + Orthophosphate + Adenosyl cobinamide (R07302, EC 6.3.1.10). Catalysed by adenosylcobinamide-phosphate synthase: cbiB (Abm4_1738).
Adenosyl cobyrinate hexaamide => Adenosyl cobinamide phosphate. Adenosyl cobyrinate hexaamide + D-1-Aminopropan-2-ol O-phosphate + ATP <=> Adenosyl cobinamide phosphate + ADP + Orthophosphate (R06529, EC 6.3.1.10). Catalysed by adenosylcobinamide-phosphate synthase: cbiB.
Adenosyl cobinamide phosphate => Adenosine-GDP-cobinamide. Adenosyl cobinamide phosphate + GTP <=> Adenosine-GDP-cobinamide + Diphosphate (R05222, EC 2.7.7.62). Catalysed by adenosylcobinamide-phosphate guanylyltransferase: cobY (Abm4_1516).
Adenosine-GDP-cobinamide + alpha-Ribazole => Cobamide coenzyme. Cobamide coenzyme + GMP <=> Adenosine-GDP-cobinamide + alpha-Ribazole (R05223, EC 2.7.8.26). Catalysed by adenosylcobinamide-GDP ribazoletransferase: cobS (Abm4_0321).
Adenosyl cobinamide => Adenosyl cobyrinate hexaamide. Adenosyl cobyrinate hexaamide + (R)-1-Aminopropan-2-ol <=> Adenosyl cobinamide + H2O (R05226, EC 3.5.1.90). Catalysed by adenosylcobinamide hydrolase: cbiZ (Abm4_0754).

Modules complete in this genome:
Cobalamin biosynthesis, anaerobic, uroporphyrinogen III => sirohydrochlorin => cobyrinate a,c-diamide (M00924)
